One subsystem of Chlamydomonas reinhardtii strain CC-503_GCF_000002595.2.seed (wupeng1998/PEAR), a genome-scale metabolic model of Chlamydomonas reinhardtii: 4 reactions and 3 genes.
The model file names no subsystems; reactions are grouped by the subsystem or pathway that their identifiers have in BiGG, VMH, KEGG or MetaCyc, so a group may be only a fragment of its pathway.

1. sn-Glycero-3-phosphocholine glycerophosphohydrolase, EC 3.1.4.2, 3.1.4.46
   H2O + Glycerophosphocholine => H+ + Glycerol-3-phosphate + Choline  (cytosol)
   Genes: XP_001699905.1

2. sn-Glycerol-3-phosphate:NADP+ 2-oxidoreductase, EC 1.1.1.94
   NADP + Glycerol-3-phosphate <=> NADPH + H+ + Glycerone-phosphate  (cytosol)
   Genes: XP_042921081.1 or XP_001690876.1

3. sn-Glycerol-3-phosphate:NAD+ 2-oxidoreductase, EC 1.1.1.8, 1.1.1.94
   NAD + Glycerol-3-phosphate <=> NADH + H+ + Glycerone-phosphate  (cytosol)
   Genes: XP_042921081.1 or XP_001690876.1

4. sn-Glycero-3-phosphoethanolamine glycerophosphohydrolase, EC 3.1.4.2, 3.1.4.46
   H2O + Glycerophosphoethanolamine => H+ + Glycerol-3-phosphate + Aminoethanol  (cytosol)
   Genes: XP_001699905.1

Subsystem: Glycerophospholipid metabolism